One subsystem of AGORA2 Escherichia coli KTE222, a genome-scale metabolic model of Escherichia coli KTE222, version 2.01: 32 reactions and 37 genes.

1. acyl-CoA dehydrogenase (Isobutiryl-CoA), EC 1.3.8.1
   2 isobutyryl-CoA(4-) + O2 -> 2 2-Methylprop-2-enoyl-CoA + 2 Water  (cytosol)
   Genes: A17I_RS12045

2. (2S)-alpha-Leucine 2,3-aminomutase
   L-leucine <-> (3R)-beta-Leucine  (cytosol)
   Genes: A17I_RS01900

3. dihydroxy-acid dehydratase (2,3-dihydroxy-3-methylbutanoate), EC 4.2.1.9
   (R)-2,3-Dihydroxy-3-methylbutanoate -> 3-methyl-2-oxobutanoate + Water  (cytosol)
   Genes: 1181768.3.1248.peg

4. 3-methyl-2-oxobutanoate synthase, EC 2.3.3.13, 4.1.3.12
   3-Carboxy-3-hydroxy-4-methylpentanoate + Coenzyme A + proton <-> 3-methyl-2-oxobutanoate + Acetyl-CoA + Water  (cytosol)
   Genes: 1181768.3.2048.peg

5. Valine Transaminase, EC 2.6.1.42, 2.6.1.6
   2-Oxoglutarate + L-valine <-> 3-methyl-2-oxobutanoate + L-glutamate  (cytosol)
   Genes: 1181768.3.1247_18.peg

6. Valine-pyruvate aminotransferase, reversible, EC 2.6.1.66
   Pyruvate + L-valine <-> 3-methyl-2-oxobutanoate + L-alanine  (cytosol)
   Genes: 1181768.3.1044.peg

7. Isoleucine Transaminase, EC 2.6.1.42
   2-Oxoglutarate + L-isoleucine <-> 3-methyl-2-oxopentanoate + L-glutamate  (cytosol)
   Genes: 1181768.3.1247_18.peg

8. 2-oxoisovalerate dehydrogenase (acylating; 3-methyl-2-oxopentanoate), EC 1.2.1.25
   3-methyl-2-oxopentanoate + Coenzyme A + Nicotinamide adenine dinucleotide -> 2-methylbutanoyl-CoA(4-) + Carbon dioxide + Nicotinamide adenine dinucleotide - reduced  (cytosol)

9. (S)-2-methylbutanoyl-CoA:oxygen 2,3-oxidoreductase, EC 1.3.8.1
   2 2-methylbutanoyl-CoA(4-) + O2 -> 2 2-methylcrotonoyl-CoA(4-) + 2 Water  (cytosol)
   Genes: A17I_RS12045

10. Leucine Transaminase, EC 2.6.1.42, 2.6.1.6, 2.6.1.67
   2-Oxoglutarate + L-leucine <-> 4-methyl-2-oxopentanoate + L-glutamate  (cytosol)
   Genes: 1181768.3.1247_18.peg

11. 2-oxoisovalerate dehydrogenase (acylating; 4-methyl-2-oxopentaoate), EC 1.2.1.25
   4-methyl-2-oxopentanoate + Coenzyme A + Nicotinamide adenine dinucleotide <-> Carbon dioxide + Isovaleryl-CoA + Nicotinamide adenine dinucleotide - reduced  (cytosol)

12. 3 hydroxyisobutyrate dehydrogenase, EC 1.1.1.31
   3-hydroxy-2-methylpropanoate + Nicotinamide adenine dinucleotide -> 2-methyl-3-oxopropanoate + proton + Nicotinamide adenine dinucleotide - reduced  (cytosol)
   Genes: A17I_RS01545 or A17I_RS16235

13. (2R,3S)-3-methylmalate:NAD+ oxidoreductase
   D-erythro-3-Methylmalate + Nicotinamide adenine dinucleotide -> 2-Oxobutanoate + Carbon dioxide + Nicotinamide adenine dinucleotide - reduced  (cytosol)
   Genes: 1181768.3.2047.peg

14. (S)-2-Aceto-2-hydroxybutanoate pyruvate-lyase (carboxylating), EC 2.2.1.6
   2-Oxobutanoate + Hydroxy ethyl Thiamin diphosphate <-> (S)-2-Aceto-2-hydroxybutanoate + Thiamine diphosphate  (cytosol)
   Genes: 1181768.3.1153_7.peg or 1181768.3.1154_6.peg or 1181768.3.1245_6.peg or 1181768.3.1246_7.peg or 1181768.3.2052_6.peg or 1181768.3.2053_7.peg

15. (S)-2-Aceto-2-hydroxybutanoate isomerase, EC 1.1.1.86, 5.4.99.3
   (S)-2-Aceto-2-hydroxybutanoate <-> (R)-3-Hydroxy-3-methyl-2-oxopentanoate  (cytosol)
   Genes: (WP_001775056.1 or A17I_RS16580) or (WP_001775056.1 or A17I_RS16580)

16. (R)-2,3-Dihydroxy-3-methylpentanoate:NADP+ oxidoreductase, EC 1.1.1.86
   (R)-2,3-Dihydroxy-3-methylpentanoate + Nicotinamide adenine dinucleotide phosphate <-> (R)-3-Hydroxy-3-methyl-2-oxopentanoate + proton + Nicotinamide adenine dinucleotide phosphate - reduced  (cytosol)
   Genes: (WP_001775056.1 or A17I_RS16580) or (A17I_RS16580 or WP_001775056.1)

17. ketol-acid reductoisomerase (2-Acetolactate), EC 1.1.1.86
   (S)-2-Aceto-2-hydroxybutanoate + proton + Nicotinamide adenine dinucleotide phosphate - reduced <-> (R)-2,3-Dihydroxy-3-methylpentanoate + Nicotinamide adenine dinucleotide phosphate  (cytosol)
   Genes: 1181768.3.1251.peg

18. Dihydroxy-acid dehydratase (2,3-dihydroxy-3-methylpentanoate), EC 4.2.1.9
   (R)-2,3-Dihydroxy-3-methylpentanoate -> 3-methyl-2-oxopentanoate + Water  (cytosol)
   Genes: 1181768.3.1248.peg

19. pyruvatethiamin diphosphate acetaldehydetransferase, EC 2.2.1.6
   proton + Pyruvate + Thiamine diphosphate -> Carbon dioxide + Hydroxy ethyl Thiamin diphosphate  (cytosol)
   Genes: ((WP_001252744.1 or A17I_RS17085 or A17I_RS16605 or A17I_RS12850) and (A17I_RS17080 or A17I_RS16610 or A17I_RS12855)) or (A17I_RS12685 or WP_000003820.1) or WP_000168480.1

20. 2-Acetolactate pyruvate-lyase (carboxylating), EC 2.2.1.6
   (S)-2-Acetolactate + Thiamine diphosphate <-> Hydroxy ethyl Thiamin diphosphate + Pyruvate  (cytosol)
   Genes: 1181768.3.1153_7.peg or 1181768.3.1154_6.peg or 1181768.3.1245_6.peg or 1181768.3.1246_7.peg or 1181768.3.2052_6.peg or 1181768.3.2053_7.peg

21. acetolactate synthase, EC 2.2.1.6
   proton + 2 Pyruvate -> (S)-2-Acetolactate + Carbon dioxide  (cytosol)
   Genes: WP_000168480.1

22. (S)-2-Acetolactate isomerase, EC 5.4.99.3, 1.1.1.86
   (S)-2-Acetolactate <-> 2-Oxo-3-hydroxyisovalerate  (cytosol)
   Genes: 1181768.3.1251.peg

23. ketol-acid reductoisomerase (2,3-dihydroxy-3-methylbutanoate), EC 1.1.1.86
   (R)-2,3-Dihydroxy-3-methylbutanoate + Nicotinamide adenine dinucleotide phosphate <-> 2-Oxo-3-hydroxyisovalerate + proton + Nicotinamide adenine dinucleotide phosphate - reduced  (cytosol)
   Genes: 1181768.3.1251.peg

24. ketol-acid reductoisomerase (2,3-dihydroxy-3-methylbutanoate), EC 1.1.1.86
   (R)-2,3-Dihydroxy-3-methylbutanoate + Nicotinamide adenine dinucleotide phosphate <-> (S)-2-Acetolactate + proton + Nicotinamide adenine dinucleotide phosphate - reduced  (cytosol)
   Genes: 1181768.3.1251.peg

25. Lipoamide synthase, EC 1.2.4.1
   S-Acetyldihydrolipoamide + Thiamine diphosphate -> Hydroxy ethyl Thiamin diphosphate + lipoamide  (cytosol)
   Genes: WP_000003820.1 or A17I_RS12685

26. 3-isopropylmalate dehydrogenase (EC 1.1.1.85)
   3-Carboxy-2-hydroxy-4-methylpentanoate + Nicotinamide adenine dinucleotide <-> 3-Carboxy-4-methyl-2-oxopentanoate + proton + Nicotinamide adenine dinucleotide - reduced  (cytosol)
   Genes: 1181768.3.2047.peg

27. 2-Oxo-4-methyl-3-carboxypentanoate decarboxylation, EC 1.1.1.85
   3-Carboxy-4-methyl-2-oxopentanoate + proton -> 4-methyl-2-oxopentanoate + Carbon dioxide  (cytosol)

28. 3-isopropylmalate dehydratase, EC 4.2.1.33
   3-Carboxy-2-hydroxy-4-methylpentanoate <-> 2-Isopropylmaleate + Water  (cytosol)
   Genes: 1181768.3.2045_16.peg or 1181768.3.2046_15.peg

29. 2-isopropylmalate hydratase, EC 4.2.1.33
   2-Isopropylmaleate + Water <-> 3-Carboxy-3-hydroxy-4-methylpentanoate  (cytosol)
   Genes: 1181768.3.2045_16.peg or 1181768.3.2046_15.peg

30. 2-Methylacetyl-CoA thiolase, EC 2.3.1.16
   2-methylacetoacetyl-CoA(4-) + Coenzyme A -> Acetyl-CoA + Propanoyl-CoA  (cytosol)
   Genes: A17I_RS01540 or WP_000438729.1 or WP_000531954.1 or A17I_RS02095 or A17I_RS16240

31. Methylmalonyl Coenzyme A Decarboxylase, EC 4.1.1.9
   proton + (S)-methylmalonyl-CoA(5-) -> Carbon dioxide + Propanoyl-CoA  (cytosol)
   Genes: WP_000122080.1 or A17I_RS20860

32. (2R,3S)-2-methylmalyl-CoA hydro-lyase (2-methylfumaryl-CoA-forming)
   L-erythro-3-Methylmalyl-CoA <-> Water + proton + Mesaconyl-CoA  (cytosol)
   Genes: A17I_RS01545 or A17I_RS16235

Genes: WP_001775056.1, A17I_RS16580, 1181768.3.2048.peg, 1181768.3.1153_7.peg, 1181768.3.1154_6.peg, 1181768.3.1245_6.peg, 1181768.3.1246_7.peg, 1181768.3.2052_6.peg, 1181768.3.2053_7.peg, WP_000168480.1, WP_001252744.1, A17I_RS17085, A17I_RS16605, A17I_RS12850, A17I_RS17080, A17I_RS16610, A17I_RS12855, A17I_RS12685, WP_000003820.1, A17I_RS12045, 1181768.3.1251.peg, A17I_RS01900, 1181768.3.1248.peg, A17I_RS01545, A17I_RS16235, 1181768.3.1247_18.peg, 1181768.3.2047.peg, 1181768.3.2045_16.peg, 1181768.3.2046_15.peg, A17I_RS01540, WP_000438729.1, WP_000531954.1, A17I_RS02095, A17I_RS16240, WP_000122080.1, A17I_RS20860, 1181768.3.1044.peg

Subsystem: Valine, leucine, and isoleucine metabolism